One subsystem of 2702.481 (emmamglass/bacterialvaginosis_interactions), a genome-scale metabolic model of Gardnerella vaginalis: 3 reactions and 3 genes.
The model file names no subsystems; reactions are grouped by the subsystem or pathway that their identifiers have in BiGG, VMH, KEGG or MetaCyc, so a group may be only a fragment of its pathway.
Gene identifiers with a prefix, such as vir:X953_15095, appear to be sequence matches in KEGG and can belong to other species.

1. Sulfatide sulfohydrolase, EC 3.1.6.1, 3.1.6.8
   Sulfatide + H2O <-> Sulfate + H+ + Cerebroside  (cytosol)
   Genes: vir:X953_15095

2. Acylneuraminyl hydrolase, EC 3.2.1.18
   Cerebroside + 5-acetamido-3,5-dideoxy-D-glycero-beta-D-galacto-non-2-ulopyranosonate <-> GM4 + H2O  (cytosol)
   Genes: bbi:BBIF_1734 or gvh:HMPREF9231_0063

3. Palmitoyl-CoA:L-serine C-palmitoyltransferase (decarboxylating), EC 2.3.1.50
   L-Serine + H+ + Palmitoyl-CoA <-> 3-Dehydrosphinganine + CoA + CO2  (cytosol)

Subsystem: Sphingolipid metabolism